One subsystem of AGORA2 Streptococcus agalactiae GB00219, a genome-scale metabolic model of Streptococcus agalactiae GB00219, version 2.01: 10 reactions.

1. Cobinamide adenyltransferase, EC 2.5.1.17
   ATP + Cobinamide + H+ <-> Adenosyl cobinamide + triphosphate(5-)  (cytosol)

2. Adenosyl cobinamide kinase, EC 2.7.1.156
   Adenosyl cobinamide + ATP -> Adenosyl cobinamide phosphate + ADP + H+  (cytosol)

3. Adenosyl cobinamide phosphate guanyltransferase, EC 2.7.1.156
   Adenosyl cobinamide phosphate + GTP + H+ -> Adenosine-GDP-cobinamide + Diphosphate  (cytosol)

4. Adenosylcobalamin 5-phosphate synthase, EC 3.1.3.73
   Adenosine-GDP-cobinamide + N1-(alpha-D-ribosyl)-5,6-dimethylbenzimidazole -> Adenosylcobalamin + GMP + H+  (cytosol)

5. Oxygen Independent coproporphyrinogen-III oxidase, EC 1.3.99.22
   2 S-Adenosyl-L-methionine + Coproporphyrinogen III -> 2 CO2 + 2 5-Deoxyadenosine + 2 L-methionine + Protoporphyrinogen IX  (cytosol)

6. protoporphyrinogen oxidase (anaerobic), EC 1.3.3.4
   3 Fumarate + Protoporphyrinogen IX -> Protoporphyrin + 3 Succinate  (cytosol)

7. alpha-ribazole 5-phosphate phosphatase, EC 3.1.3.-
   N1-(5-Phospho-alpha-D-ribosyl)-5,6-dimethylbenzimidazole + H2O -> phosphate + N1-(alpha-D-ribosyl)-5,6-dimethylbenzimidazole  (cytosol)

8. uroporphyrinogen methyltransferase, EC 2.1.1.107
   2 S-Adenosyl-L-methionine + Uroporphyrinogen III -> 2 S-Adenosyl-L-homocysteine + dihydrosirohydrochlorin + H+  (cytosol)

9. sirohydrochlorin dehydrogenase (NAD), EC 1.3.1.76, 2.1.1.107
   dihydrosirohydrochlorin + NAD+ -> H+ + NADH + sirohydrochlorin  (cytosol)

10. sirohydrochlorin ferrochelatase, EC 2.1.1.107, 1.3.1.76, 4.99.1.4
   Fe2+ + sirohydrochlorin -> 3 H+ + Siroheme  (cytosol)

Subsystem: Vitamin B12 metabolism